VITAMIN A METABOLISM in an organism or community that the file does not name
Subsystem of Automatically generated model for Zebrafish-Brain-dko - Zebrafish-Brain-dko (SimonLammmm/ad-pd-retinoid), a genome-scale metabolic model of an organism or community that the file does not name. It holds 7 reactions.
The model file names no subsystems; reactions are grouped by the subsystem or pathway that their identifiers have in BiGG, VMH, KEGG or MetaCyc, so a group may be only a fragment of its pathway.

reaction | equation | compartment | EC | gene rule | PMID
RDH1: retinol:NAD+ oxidoreductase [cytosol] | Nicotinamide adenine dinucleotide + Retinol c <=> Nicotinamide adenine dinucleotide - reduced + proton + Retinal c | cytoplasm | 1.1.1.1 | - | -
RETFA: Acyl-CoA:retinol O-acyltransferase [endoplasmic reticulum membrane] | Acyl-CoA [cytoplasm] + Retinol c [cytoplasm] => Coenzyme A [cytoplasm] + Retinyl ester [membrane] | several | 2.3.1.76 | - | -
RETH2: all-trans-retinyl ester isomerohydrolase [plasma membrane] | H2O [cytoplasm] + Retinyl ester [membrane] => Fatty acid [cytoplasm] + Retinol cis 11 c [cytoplasm] | several | - | - | -
RETI1: Retinol isomerase [cytosol] | Retinol c <=> Retinol cis 11 c | cytoplasm | 5.2.1.7 | - | -
RDH1a: retinol: NADP+ oxidoreductase [plasma membrane] | Nicotinamide adenine dinucleotide phosphate + Retinol c => Nicotinamide adenine dinucleotide phosphate - reduced + proton + Retinal c | cytoplasm | 1.1.1.62, 1.1.1.184 | - | -
RDH3a: 11-cis-retinol: NADP+ oxidoreductase [endoplasmic reticulum] | Nicotinamide adenine dinucleotide phosphate + Retinol cis 11 c => Nicotinamide adenine dinucleotide phosphate - reduced + H+ + Retinal 11 cis c | endoplasmic reticulum lumen | 1.1.1.- | - | -
LRAT: phosphatidylcholine:retinol O-acyltransferase [endoplasmic reticulum membrane] | Phosphatidylcholine [endoplasmic reticulum membrane] + Retinol c [cytoplasm] => Retinyl ester [membrane] + 1-Lysophosphatidylcholine [membrane] | several | 2.3.1.135 | - | -